GCA_001077535.2 (dienerlab/2026_strain_course): PWY-8328
Organism: an organism or community that the file does not name
3 reactions.

- ATP + CoA + Acetate → PPi + H+ + AMP + Acetyl-CoA in the cytosol. Acetate:CoA ligase (AMP-forming) (EC 6.2.1.1), no gene assigned.
- ATP + Acetate → PPi + Acetyl adenylate in the cytosol. ATP:acetate adenylyltransferase (EC 6.2.1.1), no gene assigned.
- CoA + Acetyl adenylate → H+ + AMP + Acetyl-CoA in the cytosol. acetyl adenylate:CoA acetyltransferase (EC 6.2.1.1), no gene assigned.